De Novo Triacylglycerol Biosynthesis TG(20:1(11Z)/18:2(9Z,12Z)/22:5(7Z,10Z,13Z,16Z,19Z)) (SMP0155468)

Organism: Bos taurus
Category: Metabolite Pathway / Metabolic
Propagated by homology from SMP0022817

Description
A triglyceride (TG, triacylglycerol, TAG, or triacylglyceride) is an ester derived from glycerol and three fatty acids. Triglycerides are the main constituents of body fat in humans and other animals, as well as vegetable fat. They are also present in the blood to enable the bidirectional transference of adipose fat and blood glucose from the liver, and are a major component of human skin oils. (Wikipedia) De novo biosynthesis of triglycerides is also known as the phosphatidic acid pathway, and it is mainly associated with the liver and adipose tissue. All membrane-localized enzymes are coloured dark green in the image. First, dihydroxyacetone phosphate (or glycerone phosphate) from glycolysis is used by the cytosolic enzyme glycerol-3-phosphate dehydrogenase [NAD(+)] to synthesize sn-glycerol 3-phosphate. Second, the mitochondrial outer membrane enzyme glycerol-3-phosphate acyltransferase esterifies an acyl-group to the sn-1 position of sn-glycerol 3-phosphate to form 1-acyl-sn-glycerol 3-phosphate (lysophosphatidic acid or LPA). The next three steps are localized to the endoplasmic reticulum membrane. The enzyme 1-acyl-sn-glycerol-3-phosphate acyltransferase converts LPA into phosphatidic acid (1,2-diacyl-sn-glycerol 3-phosphate) by esterifying an acyl-group to the sn-2 position of the glycerol backbone. Next, magnesium-dependent phosphatidate phosphatase catalyzes the conversion of phosphatidic acid into diacylglycerol. Last, the enzyme diacylglycerol O-acyltransferase synthesizes triacylglycerol from diacylglycerol and a fatty acyl-CoA.

Reactions among these elements
1. Dihydroxyacetone phosphate + NADH => Glycerol 3-phosphate + NAD; enzyme: Glycerol-3-phosphate dehydrogenase [NAD(+)], cytoplasmic (GPD1)
2. Gondoyl-CoA + Glycerol 3-phosphate => Coenzyme A + LysoPA(20:1(11Z)/0:0); enzyme: Glycerol-3-phosphate acyltransferase (GNPAT)
3. LysoPA(20:1(11Z)/0:0) + Linoleoyl-CoA => Coenzyme A + PA(20:1(11Z)/18:2(9Z,12Z)); enzyme: 1-Acyl-sn-glycerol-3-phosphate acyltransferase
4. PA(20:1(11Z)/18:2(9Z,12Z)) + Water => DG(20:1(11Z)/18:2(9Z,12Z)/0:0) + Phosphate; enzyme: Phosphatidate phosphatase
5. DG(20:1(11Z)/18:2(9Z,12Z)/0:0) + Clupanodonoyl-CoA => TG(20:1(11Z)/18:2(9Z,12Z)/22:5(7Z,10Z,13Z,16Z,19Z)) + Coenzyme A; enzyme: Diacylglycerol O-acyltransferase

Proteins
Glycerol-3-phosphate dehydrogenase [NAD(+)], cytoplasmic (GPD1, Q5EA88)

Metabolites
Clupanodonoyl-CoA; Coenzyme A; DG(20:1(11Z)/18:2(9Z,12Z)/0:0); Dihydroxyacetone phosphate; Glycerol 3-phosphate; Gondoyl-CoA; Hydrogen Ion; Linoleoyl-CoA; LysoPA(20:1(11Z)/0:0); NAD; NADH; PA(20:1(11Z)/18:2(9Z,12Z)); Phosphate; TG(20:1(11Z)/18:2(9Z,12Z)/22:5(7Z,10Z,13Z,16Z,19Z)); Water

References
PMID 16305752, PMID 16276094, PMID 11860120, PMID 19393038, PMID 11827942, PMID 12077321